One subsystem of Generated by homology with MetaCyc database (JunGeng/Microbiota-D3), a genome-scale metabolic model of Enterococcus faecalis V583: 5 reactions and 6 genes.

- L-cysteine + -Cys- -> L-alanine + C15812 in the system. cysteine desulfurase;L-cysteine:[protein cysteine] sulfurtransferase, encoded by NP_814162.1 or NP_815735.1.
- ATP + molybdopterin + H+ -> molybdopterin adenine dinucleotide + diphosphate in the system. molybdopterin adenylyltransferase (EC 2.7.7.75), encoded by NP_815116.1.
- molybdate + molybdopterin adenine dinucleotide + H+ -> AMP + MoO2-molybdopterin cofactor + H2O in the system. molybdopterin molybdotransferase (EC 2.10.1.1), encoded by NP_815112.1 or NP_815116.1.
- A(H2) + GTP + S-Adenosyl-L-methionine -> an oxidized electron carrier + 5'-deoxyadenosine + (8S)-3',8-cyclo-7,8-dihydroguanosine 5'-triphosphate + L-methionine + H+ in the system. GTP 3',8'-cyclase (EC 4.1.99.22), encoded by NP_815114.1.
- (8S)-3',8-cyclo-7,8-dihydroguanosine 5'-triphosphate -> diphosphate + cyclic pyranopterin phosphate in the system. cyclic pyranopterin monophosphate synthase (EC 4.6.1.17), encoded by NP_815113.1.

Genes: NP_814162.1, NP_815735.1, NP_815112.1, NP_815116.1, NP_815114.1, NP_815113.1

Subsystem: molybdenum cofactor biosynthesis